Cardiolipin Biosynthesis CL(18:1(9Z)/22:6(4Z,7Z,10Z,13Z,16Z,19Z)/22:5(4Z,7Z,10Z,13Z,16Z)/18:1(11Z)) (SMP0071142, PW072158)

Organism: Mus musculus
Category: Metabolic
Propagated by homology from PW030123

Description
Cardiolipin (CL) is an important component of the inner mitochondrial membrane where it constitutes about 20% of the total lipid composition. It is essential for the optimal function of numerous enzymes that are involved in mitochondrial energy metabolism (Wikipedia). Cardiolipin biosynthesis occurs mainly in the mitochondria, but there also exists an alternative synthesis route for CDP-diacylglycerol that takes place in the endoplasmic reticulum. This second route may supplement this pathway. All membrane-localized enzymes are coloured dark green in the image. First, dihydroxyacetone phosphate (or glycerone phosphate) from glycolysis is used by the cytosolic enzyme glycerol-3-phosphate dehydrogenase [NAD(+)] to synthesize sn-glycerol 3-phosphate. Second, the mitochondrial outer membrane enzyme glycerol-3-phosphate acyltransferase esterifies an acyl-group to the sn-1 position of sn-glycerol 3-phosphate to form 1-acyl-sn-glycerol 3-phosphate (lysophosphatidic acid or LPA). Third, the enzyme 1-acyl-sn-glycerol-3-phosphate acyltransferase converts LPA into phosphatidic acid (PA or 1,2-diacyl-sn-glycerol 3-phosphate) by esterifying an acyl-group to the sn-2 position of the glycerol backbone. PA is then transferred to the inner mitochondrial membrane to continue cardiolipin synthesis. Fourth, magnesium-dependent phosphatidate cytidylyltransferase catalyzes the conversion of PA into CDP-diacylglycerol. Fifth, CDP-diacylglycerol--glycerol-3-phosphate 3-phosphatidyltransferase synthesizes phosphatidylglycerophosphate (PGP). Sixth, phosphatidylglycerophosphatase and protein-tyrosine phosphatase dephosphorylates PGP to form phosphatidylglycerol (PG). Last, cardiolipin synthase catalyzes the synthesis of cardiolipin by transferring a phosphatidyl group from a second CDP-diacylglycerol to PG. It requires a divalent metal cation cofactor.

Reactions and transport
1. NADH + Dihydroxyacetone phosphate + Hydrogen Ion => NAD + Glycerol 3-phosphate; enzyme: Glycerol-3-phosphate dehydrogenase [NAD(+)], cytoplasmic (Gpd1)
2. Oleoyl-CoA + Glycerol 3-phosphate => Coenzyme A + LPA(18:1(9Z)/0:0); enzyme: Glycerol-3-phosphate acyltransferase 1, mitochondrial (Gpam)
3. Docosahexaenoyl-CoA + LPA(18:1(9Z)/0:0) => Coenzyme A + PA(18:1(9Z)/22:6(4Z,7Z,10Z,13Z,16Z,19Z)); enzyme: 1-acyl-sn-glycerol-3-phosphate acyltransferase epsilon (Agpat5)
4. Transport: PA(18:1(9Z)/22:6(4Z,7Z,10Z,13Z,16Z,19Z)) [Mitochondrial Outer Membrane] => PA(18:1(9Z)/22:6(4Z,7Z,10Z,13Z,16Z,19Z)) [Mitochondrial Inner Membrane]
5. Cytidine triphosphate + PA(18:1(9Z)/22:6(4Z,7Z,10Z,13Z,16Z,19Z)) => CDP-DG(18:1(9Z)/22:6(4Z,7Z,10Z,13Z,16Z,19Z)) + Pyrophosphate; enzyme: Phosphatidate cytidylyltransferase 2 (Cds2); EC 2.7.7.41
6. CDP-DG(18:1(9Z)/22:6(4Z,7Z,10Z,13Z,16Z,19Z)) + Glycerol 3-phosphate => Cytidine monophosphate + PGP(18:1(9Z)/22:6(4Z,7Z,10Z,13Z,16Z,19Z)); enzyme: CDP-diacylglycerol--glycerol-3-phosphate 3-phosphatidyltransferase, mitochondrial (Pgs1); EC 2.7.8.5
7. Water + PGP(18:1(9Z)/22:6(4Z,7Z,10Z,13Z,16Z,19Z)) => PG(18:1(9Z)/22:6(4Z,7Z,10Z,13Z,16Z,19Z)) + Phosphate; enzyme: Phosphatidylglycerophosphatase and protein-tyrosine phosphatase 1 (Ptpmt1)
8. CDP-DG(22:5(4Z,7Z,10Z,13Z,16Z)/18:1(11Z)) + PG(18:1(9Z)/22:6(4Z,7Z,10Z,13Z,16Z,19Z)) => Cytidine monophosphate + CL(18:1(9Z)/22:6(4Z,7Z,10Z,13Z,16Z,19Z)/22:5(4Z,7Z,10Z,13Z,16Z)/18:1(11Z)); enzyme: Cardiolipin synthase (CMP-forming) (Crls1)

Linked pathways
Glycolysis via Dihydroxyacetone phosphate

Proteins
Glycerol-3-phosphate acyltransferase 1, mitochondrial (Gpam, Q61586); Phosphatidylglycerophosphatase and protein-tyrosine phosphatase 1 (Ptpmt1, Q66GT5); CDP-diacylglycerol--glycerol-3-phosphate 3-phosphatidyltransferase, mitochondrial (Pgs1, Q8BHF7); Phosphatidate cytidylyltransferase 2 (Cds2, Q99L43); 1-acyl-sn-glycerol-3-phosphate acyltransferase epsilon (Agpat5, Q9D1E8); Cardiolipin synthase (CMP-forming) (Crls1, Q80ZM8); Glycerol-3-phosphate dehydrogenase [NAD(+)], cytoplasmic (Gpd1, P13707)

Metabolites
CDP-DG(18:1(9Z)/22:6(4Z,7Z,10Z,13Z,16Z,19Z)); CDP-DG(22:5(4Z,7Z,10Z,13Z,16Z)/18:1(11Z)); CL(18:1(9Z)/22:6(4Z,7Z,10Z,13Z,16Z,19Z)/22:5(4Z,7Z,10Z,13Z,16Z)/18:1(11Z)); Coenzyme A; Cytidine monophosphate; Cytidine triphosphate; Dihydroxyacetone phosphate; Docosahexaenoyl-CoA; Glycerol 3-phosphate; Hydrogen Ion; LPA(18:1(9Z)/0:0); NAD; NADH; Oleoyl-CoA; PA(18:1(9Z)/22:6(4Z,7Z,10Z,13Z,16Z,19Z)); PG(18:1(9Z)/22:6(4Z,7Z,10Z,13Z,16Z,19Z)); PGP(18:1(9Z)/22:6(4Z,7Z,10Z,13Z,16Z,19Z)); Phosphate; Pyrophosphate; Water

References
PMID 22409430